oleate beta-oxidation in an organism or community that the file does not name
Subsystem of CH (cumbof/muODE), a genome-scale metabolic model of an organism or community that the file does not name. It holds 33 reactions.

1. Butanoate:CoA ligase (AMP-forming), EC 6.2.1.2, 6.2.1.3
   ATP + CoA + Butyrate → PPi + H+ + AMP + Butyryl-CoA  (cytosol)

2. Palmitate:CoA ligase (AMP-forming), EC 6.2.1.2, 6.2.1.3
   ATP + CoA + Palmitate → PPi + H+ + AMP + Palmitoyl-CoA  (cytosol)

3. FACOAL140(ISO), EC 6.2.1.2, 6.2.1.3
   ATP + CoA + fa1 → PPi + AMP + fa1coa  (cytosol)

4. FACOAL150(anteiso), EC 6.2.1.2, 6.2.1.3
   ATP + CoA + fa4 → PPi + AMP + fa4coa  (cytosol)

5. FACOAL150(ISO), EC 6.2.1.2, 6.2.1.3
   ATP + CoA + fa3 → PPi + AMP + fa3coa  (cytosol)

6. FACOAL160(ISO), EC 6.2.1.2, 6.2.1.3
   ATP + CoA + fa6 → PPi + AMP + fa6coa  (cytosol)

7. FACOAL170(anteiso), EC 6.2.1.2, 6.2.1.3
   ATP + CoA + fa12 → PPi + AMP + fa12coa  (cytosol)

8. FACOAL170(ISO), EC 6.2.1.2, 6.2.1.3
   ATP + CoA + fa11 → PPi + AMP + fa11coa  (cytosol)

9. acyl-coenzyme A ligase, EC 6.2.1.2, 6.2.1.3
   ATP + CoA + Myristic acid → PPi + H+ + AMP + Myristoyl-CoA  (cytosol)

10. fatty-acid-CoA ligase (decanoate transport via vectoral Co-A coupling), EC 6.2.1.2, 6.2.1.3
   ATP [cytosol] + CoA [cytosol] + H+ [extracellular space] + Decanoate [extracellular space] → PPi [cytosol] + 2 H+ [cytosol] + AMP [cytosol] + Decanoyl-CoA [cytosol]

11. fatty-acid-CoA ligase (dodecanoate transport via vectoral Co-A coupling), EC 6.2.1.2, 6.2.1.3
   ATP [cytosol] + CoA [cytosol] + H+ [extracellular space] + ddca [extracellular space] → PPi [cytosol] + 2 H+ [cytosol] + AMP [cytosol] + Lauroyl-CoA [cytosol]

12. fatty-acid-CoA ligase (tetradecanoate transport via vectoral Co-A coupling), EC 6.2.1.2, 6.2.1.3
   ATP [cytosol] + CoA [cytosol] + H+ [extracellular space] + Myristic acid [extracellular space] → PPi [cytosol] + 2 H+ [cytosol] + AMP [cytosol] + Myristoyl-CoA [cytosol]

13. fatty-acid-CoA ligase (tetradecenoate transport via vectoral Co-A coupling), EC 6.2.1.2, 6.2.1.3
   ATP [cytosol] + CoA [cytosol] + H+ [extracellular space] + tetradecenoate [extracellular space] → PPi [cytosol] + H+ [cytosol] + AMP [cytosol] + Tetradecenoyl-CoA [cytosol]

14. fatty-acid-CoA ligase (hexadecanoate transport via vectoral Co-A coupling), EC 6.2.1.2, 6.2.1.3
   ATP [cytosol] + CoA [cytosol] + H+ [extracellular space] + Palmitate [extracellular space] → PPi [cytosol] + 2 H+ [cytosol] + AMP [cytosol] + Palmitoyl-CoA [cytosol]

15. fatty-acid-CoA ligase (hexadecenoate transport via vectoral Co-A coupling), EC 6.2.1.2, 6.2.1.3
   ATP [cytosol] + CoA [cytosol] + H+ [extracellular space] + hexadecenoate [extracellular space] → PPi [cytosol] + H+ [cytosol] + AMP [cytosol] + Hexadecenoyl-CoA [cytosol]

16. fatty-acid-CoA ligase (octadecanoate transport via vectoral Co-A coupling), EC 6.2.1.2, 6.2.1.3
   ATP [cytosol] + CoA [cytosol] + H+ [extracellular space] + ocdca [extracellular space] → PPi [cytosol] + 2 H+ [cytosol] + AMP [cytosol] + strcoa [cytosol]

17. fatty-acid-CoA ligase (octadecenoate transport via vectoral Co-A coupling), EC 6.2.1.2, 6.2.1.3
   ATP [cytosol] + CoA [cytosol] + H+ [extracellular space] + octadecenoate [extracellular space] → PPi [cytosol] + H+ [cytosol] + AMP [cytosol] + Octadecenoyl-CoA [cytosol]

18. fatty-acid-CoA ligase (hexanoate transport via vectoral Co-A coupling), EC 6.2.1.2, 6.2.1.3
   ATP [cytosol] + CoA [cytosol] + H+ [extracellular space] + Hexanoate [extracellular space] → PPi [cytosol] + 2 H+ [cytosol] + AMP [cytosol] + Hexanoyl-CoA [cytosol]

19. fatty-acid-CoA ligase (octanoate transport via vectoral Co-A coupling), EC 6.2.1.2, 6.2.1.3
   ATP [cytosol] + CoA [cytosol] + H+ [extracellular space] + octanoate [extracellular space] → PPi [cytosol] + 2 H+ [cytosol] + AMP [cytosol] + Octanoyl-CoA [cytosol]

20. octanoyl-CoA ligase, EC 6.2.1.2, 6.2.1.3
   ATP + CoA + octanoate → PPi + H+ + AMP + Octanoyl-CoA  (cytosol)

21. fatty-acid--CoA ligase (octadecynoate), EC 6.2.1.2, 6.2.1.3
   ATP + CoA + octadecynoate → PPi + AMP + Octadecynoyl-CoA  (cytosol)

22. acyl-coenzyme A ligase, EC 6.2.1.2, 6.2.1.3
   ATP + CoA + ocdca → PPi + H+ + AMP + strcoa  (cytosol)

23. acyl-coenzyme A ligase, EC 6.2.1.2, 6.2.1.3
   ATP + CoA + ddca → PPi + H+ + AMP + Lauroyl-CoA  (cytosol)

24. fatty-acid--CoA ligase (decanoate), peroxisomal, EC 6.2.1.2, 6.2.1.3
   ATP + CoA + Decanoate → PPi + H+ + AMP + Decanoyl-CoA  (cytosol)

25. fatty-acid--CoA ligase (Iso-C16:1), EC 6.2.1.2, 6.2.1.3
   ATP + CoA + Fatty acid (Iso-C16:1) ⇌ PPi + H+ + AMP + Iso-C16:1 CoA  (cytosol)

26. fatty-acid--CoA ligase (anteiso-C17:1), EC 6.2.1.2, 6.2.1.3
   ATP + CoA + Fatty acid (Anteiso-C17:1) ⇌ PPi + H+ + AMP + Anteiso-C17:1 CoA  (cytosol)

27. fatty-acid--CoA ligase (Iso-C17:1), EC 6.2.1.2, 6.2.1.3
   ATP + CoA + Fatty acid (Iso-C17:1) ⇌ PPi + H+ + AMP + Iso-C17:1 CoA  (cytosol)

28. fatty-acid--CoA ligase (Iso-C14:0), EC 6.2.1.2, 6.2.1.3
   ATP + CoA + fa1 → PPi + AMP + Iso-C14:0 CoA  (cytosol)

29. fatty-acid--CoA ligase (anteiso-C15:0), EC 6.2.1.2, 6.2.1.3
   ATP + CoA + fa4 → PPi + AMP + Anteiso-C15:0 CoA  (cytosol)

30. fatty-acid--CoA ligase (Iso-C15:0), EC 6.2.1.2, 6.2.1.3
   ATP + CoA + fa3 → PPi + AMP + Iso-C15:0 CoA  (cytosol)

31. fatty-acid--CoA ligase (Iso-C16:0), EC 6.2.1.2, 6.2.1.3
   ATP + CoA + fa6 → PPi + AMP + Iso-C16:0 CoA  (cytosol)

32. fatty-acid--CoA ligase (Iso-C17:0), EC 6.2.1.2, 6.2.1.3
   ATP + CoA + fa11 → PPi + AMP + Iso-C17:0 CoA  (cytosol)

33. acyl coa transferase (c18:1(c9)), EC 6.2.1.2, 6.2.1.3
   ATP + CoA + Oleate → PPi + H+ + AMP + cis-octadec-9-enoyl-coa  (cytosol)